Cardiolipin Biosynthesis CL(18:4(6Z,9Z,12Z,15Z)/18:2(9Z,12Z)/18:2(9Z,12Z)/22:5(7Z,10Z,13Z,16Z,19Z)) (SMP0660492)

Organism: Rattus norvegicus
Category: Metabolite Pathway / Metabolic

Summary
Cardiolipin (CL) is an important component of the inner mitochondrial membrane where it constitutes about 20% of the total lipid composition. It is essential for the optimal function of numerous enzymes that are involved in mitochondrial energy metabolism (Wikipedia). Cardiolipin biosynthesis occurs mainly in the mitochondria, but there also exists an alternative synthesis route for CDP-diacylglycerol that takes place in the endoplasmic reticulum. This second route may supplement this pathway. All membrane-localized enzymes are coloured dark green in the image. First, dihydroxyacetone phosphate (or glycerone phosphate) from glycolysis is used by the cytosolic enzyme glycerol-3-phosphate dehydrogenase [NAD(+)] to synthesize sn-glycerol 3-phosphate. Second, the mitochondrial outer membrane enzyme glycerol-3-phosphate acyltransferase esterifies an acyl-group to the sn-1 position of sn-glycerol 3-phosphate to form 1-acyl-sn-glycerol 3-phosphate (lysophosphatidic acid or LPA). Third, the enzyme 1-acyl-sn-glycerol-3-phosphate acyltransferase converts LPA into phosphatidic acid (PA or 1,2-diacyl-sn-glycerol 3-phosphate) by esterifying an acyl-group to the sn-2 position of the glycerol backbone. PA is then transferred to the inner mitochondrial membrane to continue cardiolipin synthesis. Fourth, magnesium-dependent phosphatidate cytidylyltransferase catalyzes the conversion of PA into CDP-diacylglycerol. Fifth, CDP-diacylglycerol--glycerol-3-phosphate 3-phosphatidyltransferase synthesizes phosphatidylglycerophosphate (PGP). Sixth, phosphatidylglycerophosphatase and protein-tyrosine phosphatase dephosphorylates PGP to form phosphatidylglycerol (PG). Last, cardiolipin synthase catalyzes the synthesis of cardiolipin by transferring a phosphatidyl group from a second CDP-diacylglycerol to PG. It requires a divalent metal cation cofactor.

References
PMID 15057822, PMID 22673903, PMID 15489334, PMID 15632090